Biosynthesis of secondary metabolites - Roseburia faecis (part 1 of 2)
KEGG pathway rfc01110
Organism: Roseburia faecis (Prokaryotes > Bacteria > Clostridia > Roseburia)
Projected from a reference pathway through KEGG orthologs, so not all of it need apply to this organism.
Class: Pathway map

[Valine/isoleucine biosynthesis, pyruvate => valine / 2-oxobutanoate => isoleucine (module M00019, complete in this genome)]
(1) Pyruvate <=> (S)-2-Acetolactate. (S)-2-Acetolactate + CO2 <=> 2 Pyruvate (R00226, EC 2.2.1.6). Catalysed by acetolactate synthase I/II/III large subunit: ilvB (ACIRUI_04825), ilvB (ACIRUI_05435), ACIRUI_13485; acetolactate synthase I/III small subunit: ilvN (ACIRUI_03680), ilvN (ACIRUI_05430).
(2) (S)-2-Acetolactate <=> 3-Hydroxy-3-methyl-2-oxobutanoic acid (R05071, EC 1.1.1.86). Catalysed by ketol-acid reductoisomerase: ilvC (ACIRUI_03675).
(3) 3-Hydroxy-3-methyl-2-oxobutanoic acid <=> (R)-2,3-Dihydroxy-3-methylbutanoate. (R)-2,3-Dihydroxy-3-methylbutanoate + NADP+ <=> 3-Hydroxy-3-methyl-2-oxobutanoic acid + NADPH + H+ (R04440, EC 1.1.1.86). Catalysed by ketol-acid reductoisomerase: ilvC.
* Alternative to steps 2-3: (S)-2-Acetolactate => (R)-2,3-Dihydroxy-3-methylbutanoate. (R)-2,3-Dihydroxy-3-methylbutanoate + NADP+ <=> (S)-2-Acetolactate + NADPH + H+ (R04439, EC 1.1.1.86). Catalysed by ketol-acid reductoisomerase: ilvC.
(4) (R)-2,3-Dihydroxy-3-methylbutanoate <=> 3-Methyl-2-oxobutanoic acid. (R)-2,3-Dihydroxy-3-methylbutanoate <=> 3-Methyl-2-oxobutanoic acid + H2O (R04441, EC 4.2.1.9). Catalysed by dihydroxy-acid dehydratase: ilvD (ACIRUI_04830).
(5) 3-Methyl-2-oxobutanoic acid <=> L-Valine. L-Valine + 2-Oxoglutarate <=> 3-Methyl-2-oxobutanoic acid + L-Glutamate (R01214, EC 2.6.1.42). Catalysed by branched-chain amino acid aminotransferase: ACIRUI_16575.
(6) New starting compound: 2-Oxobutanoate <=> (S)-2-Aceto-2-hydroxybutanoate. Pyruvate + 2-Oxobutanoate <=> (S)-2-Aceto-2-hydroxybutanoate + CO2 (R08648, EC 2.2.1.6). Catalysed by acetolactate synthase I/II/III large subunit: ilvB, ACIRUI_13485; acetolactate synthase I/III small subunit: ilvN.
(7) (S)-2-Aceto-2-hydroxybutanoate <=> (R)-3-Hydroxy-3-methyl-2-oxopentanoate (R05069, EC 1.1.1.86). Catalysed by ketol-acid reductoisomerase: ilvC.
(8) (R)-3-Hydroxy-3-methyl-2-oxopentanoate <=> (R)-2,3-Dihydroxy-3-methylpentanoate. (R)-2,3-Dihydroxy-3-methylpentanoate + NADP+ <=> (R)-3-Hydroxy-3-methyl-2-oxopentanoate + NADPH + H+ (R05068, EC 1.1.1.86). Catalysed by ketol-acid reductoisomerase: ilvC.
(9) (R)-2,3-Dihydroxy-3-methylpentanoate <=> (S)-3-Methyl-2-oxopentanoic acid. (R)-2,3-Dihydroxy-3-methylpentanoate <=> (S)-3-Methyl-2-oxopentanoic acid + H2O (R05070, EC 4.2.1.9). Catalysed by dihydroxy-acid dehydratase: ilvD.
(10) (S)-3-Methyl-2-oxopentanoic acid <=> L-Isoleucine. L-Isoleucine + 2-Oxoglutarate <=> (S)-3-Methyl-2-oxopentanoic acid + L-Glutamate (R02199, EC 2.6.1.42). Catalysed by branched-chain amino acid aminotransferase: ACIRUI_16575.

[Lysine biosynthesis, DAP aminotransferase pathway, aspartate => lysine (module M00527, complete in this genome)]
(1) L-Aspartate <=> 4-Phospho-L-aspartate. ATP + L-Aspartate <=> ADP + 4-Phospho-L-aspartate (R00480, EC 2.7.2.4). Catalysed by aspartate kinase: ACIRUI_08815.
(2) 4-Phospho-L-aspartate <=> L-Aspartate 4-semialdehyde. L-Aspartate 4-semialdehyde + Orthophosphate + NADP+ <=> 4-Phospho-L-aspartate + NADPH + H+ (R02291, EC 1.2.1.11). Catalysed by aspartate-semialdehyde dehydrogenase: asd (ACIRUI_03765).
(3) L-Aspartate 4-semialdehyde <=> (2S,4S)-4-Hydroxy-2,3,4,5-tetrahydrodipicolinate. L-Aspartate 4-semialdehyde + Pyruvate <=> (2S,4S)-4-Hydroxy-2,3,4,5-tetrahydrodipicolinate + H2O (R10147, EC 4.3.3.7). Catalysed by 4-hydroxy-tetrahydrodipicolinate synthase: dapA (ACIRUI_16410).
(4) (2S,4S)-4-Hydroxy-2,3,4,5-tetrahydrodipicolinate <=> 2,3,4,5-Tetrahydrodipicolinate. 2,3,4,5-Tetrahydrodipicolinate + NAD+ + H2O <=> (2S,4S)-4-Hydroxy-2,3,4,5-tetrahydrodipicolinate + NADH + H+ (R04198, EC 1.17.1.8). Catalysed by 4-hydroxy-tetrahydrodipicolinate reductase: dapB (ACIRUI_16415). Alternatively: 2,3,4,5-Tetrahydrodipicolinate + NADP+ + H2O <=> (2S,4S)-4-Hydroxy-2,3,4,5-tetrahydrodipicolinate + NADPH + H+ (R04199, EC 1.17.1.8). Catalysed by 4-hydroxy-tetrahydrodipicolinate reductase: dapB.
(5) 2,3,4,5-Tetrahydrodipicolinate <=> LL-2,6-Diaminoheptanedioate. LL-2,6-Diaminoheptanedioate + 2-Oxoglutarate <=> 2,3,4,5-Tetrahydrodipicolinate + L-Glutamate + H2O (R07613, EC 2.6.1.83). Catalysed by LL-diaminopimelate aminotransferase: ACIRUI_06540.
(6) LL-2,6-Diaminoheptanedioate <=> meso-2,6-Diaminoheptanedioate (R02735, EC 5.1.1.7). Catalysed by diaminopimelate epimerase: dapF (ACIRUI_01780).
(7) meso-2,6-Diaminoheptanedioate <=> L-Lysine. meso-2,6-Diaminoheptanedioate <=> L-Lysine + CO2 (R00451, EC 4.1.1.20). Catalysed by diaminopimelate decarboxylase: ACIRUI_06190.

[Tryptophan biosynthesis, chorismate => tryptophan (module M00023, complete in this genome)]
(1) Chorismate <=> Anthranilate. Chorismate + Ammonia <=> Anthranilate + Pyruvate + H2O (R00985, EC 4.1.3.27). Catalysed by anthranilate synthase component I: trpE (ACIRUI_04605); anthranilate synthase component II: ACIRUI_04600. Alternatively: Chorismate + L-Glutamine <=> Anthranilate + Pyruvate + L-Glutamate (R00986, EC 4.1.3.27). Catalysed by anthranilate synthase component I: trpE; anthranilate synthase component II: ACIRUI_04600.
(2) Anthranilate <=> N-(5-Phospho-D-ribosyl)anthranilate. N-(5-Phospho-D-ribosyl)anthranilate + Diphosphate <=> Anthranilate + 5-Phospho-alpha-D-ribose 1-diphosphate (R01073, EC 2.4.2.18). Catalysed by anthranilate phosphoribosyltransferase: trpD (ACIRUI_04575).
(3) N-(5-Phospho-D-ribosyl)anthranilate <=> 1-(2-Carboxyphenylamino)-1-deoxy-D-ribulose 5-phosphate (R03509, EC 5.3.1.24). Catalysed by phosphoribosylanthranilate isomerase: ACIRUI_04590.
(4) 1-(2-Carboxyphenylamino)-1-deoxy-D-ribulose 5-phosphate <=> Indoleglycerol phosphate. 1-(2-Carboxyphenylamino)-1-deoxy-D-ribulose 5-phosphate <=> Indoleglycerol phosphate + CO2 + H2O (R03508, EC 4.1.1.48). Catalysed by indole-3-glycerol phosphate synthase: trpC (ACIRUI_04595).
(5) Indoleglycerol phosphate <=> L-Tryptophan. L-Serine + Indoleglycerol phosphate <=> L-Tryptophan + D-Glyceraldehyde 3-phosphate + H2O (R02722, EC 4.2.1.20). Catalysed by tryptophan synthase alpha chain: trpA (ACIRUI_04580); tryptophan synthase beta chain: trpB (ACIRUI_04585).

[Threonine biosynthesis, aspartate => homoserine => threonine (module M00018, complete in this genome)]
(1) L-Aspartate <=> 4-Phospho-L-aspartate. Reaction R00480 (ACIRUI_08815), as in step 1 of module M00527.
(2) 4-Phospho-L-aspartate <=> L-Aspartate 4-semialdehyde. Reaction R02291 (asd), as in step 2 of module M00527.
(3) L-Aspartate 4-semialdehyde <=> L-Homoserine. L-Homoserine + NAD+ <=> L-Aspartate 4-semialdehyde + NADH + H+ (R01773, EC 1.1.1.3). Catalysed by homoserine dehydrogenase: ACIRUI_07085. Alternatively: L-Homoserine + NADP+ <=> L-Aspartate 4-semialdehyde + NADPH + H+ (R01775, EC 1.1.1.3). Catalysed by homoserine dehydrogenase: ACIRUI_07085.
(4) L-Homoserine <=> O-Phospho-L-homoserine. ATP + L-Homoserine <=> ADP + O-Phospho-L-homoserine (R01771, EC 2.7.1.39). Catalysed by phosphoserine / homoserine phosphotransferase: thrH (ACIRUI_07910).
(5) O-Phospho-L-homoserine <=> L-Threonine. O-Phospho-L-homoserine + H2O <=> L-Threonine + Orthophosphate (R01466, EC 4.2.3.1). Catalysed by threonine synthase: thrC (ACIRUI_03635).

[Pantothenate biosynthesis, valine/L-aspartate => pantothenate (module M00119, complete in this genome)]
(1) L-Valine <=> 3-Methyl-2-oxobutanoic acid. Reaction R01214 (ACIRUI_16575), as in step 5 of module M00019.
(2) 3-Methyl-2-oxobutanoic acid <=> 2-Dehydropantoate. 5,10-Methylenetetrahydrofolate + 3-Methyl-2-oxobutanoic acid + H2O <=> Tetrahydrofolate + 2-Dehydropantoate (R01226, EC 2.1.2.11). Catalysed by 3-methyl-2-oxobutanoate hydroxymethyltransferase: panB (ACIRUI_12920).
(3) 2-Dehydropantoate <=> (R)-Pantoate. (R)-Pantoate + NADP+ <=> 2-Dehydropantoate + NADPH + H+ (R02472, EC 1.1.1.169). Catalysed by 2-dehydropantoate 2-reductase: ACIRUI_05810.
(4) New starting compound: L-Aspartate <=> beta-Alanine. L-Aspartate <=> beta-Alanine + CO2 (R00489, EC 4.1.1.11). Catalysed by aspartate 1-decarboxylase: panD (ACIRUI_12910).
(5) (R)-Pantoate + beta-Alanine <=> Pantothenate. ATP + (R)-Pantoate + beta-Alanine <=> AMP + Diphosphate + Pantothenate (R02473, EC 6.3.2.1). Catalysed by pantoate--beta-alanine ligase: panC (ACIRUI_12915).

[Leucine biosynthesis, 2-oxoisovalerate => 2-oxoisocaproate (module M00432, complete in this genome)]
(1) 3-Methyl-2-oxobutanoic acid + Acetyl-CoA <=> alpha-Isopropylmalate. alpha-Isopropylmalate + CoA <=> Acetyl-CoA + 3-Methyl-2-oxobutanoic acid + H2O (R01213, EC 2.3.3.13). Catalysed by 2-isopropylmalate synthase: ACIRUI_05305.
(2) alpha-Isopropylmalate <=> (2R,3S)-3-Isopropylmalate. alpha-Isopropylmalate <=> 2-Isopropylmaleate + H2O (R03968, EC 4.2.1.33). Catalysed by 3-isopropylmalate/(R)-2-methylmalate dehydratase large subunit: leuC (ACIRUI_03650); 3-isopropylmalate/(R)-2-methylmalate dehydratase small subunit: leuD (ACIRUI_03645). Then: (2R,3S)-3-Isopropylmalate <=> 2-Isopropylmaleate + H2O (R04001, EC 4.2.1.33). Catalysed by 3-isopropylmalate/(R)-2-methylmalate dehydratase large subunit: leuC; 3-isopropylmalate/(R)-2-methylmalate dehydratase small subunit: leuD.
(3) (2R,3S)-3-Isopropylmalate => 4-Methyl-2-oxopentanoate. (2R,3S)-3-Isopropylmalate + NAD+ <=> (2S)-2-Isopropyl-3-oxosuccinate + NADH + H+ (R04426, EC 1.1.1.85). Catalysed by 3-isopropylmalate dehydrogenase: leuB (ACIRUI_04835). Then: 4-Methyl-2-oxopentanoate + CO2 <=> (2S)-2-Isopropyl-3-oxosuccinate (R01652). Non-enzymatic.

[dTDP-L-Rha biosynthesis, Glc-1P => dTDP-L-Rha (module M00793, complete in this genome)]
(1) D-Glucose 1-phosphate <=> dTDP-glucose. dTTP + D-Glucose 1-phosphate <=> Diphosphate + dTDP-glucose (R02328, EC 2.7.7.24). Catalysed by glucose-1-phosphate thymidylyltransferase: rfbA (ACIRUI_13315).
(2) dTDP-glucose <=> dTDP-4-oxo-6-deoxy-D-glucose. dTDP-glucose <=> dTDP-4-oxo-6-deoxy-D-glucose + H2O (R06513, EC 4.2.1.46). Catalysed by dTDP-glucose 4,6-dehydratase: rfbB (ACIRUI_13305).
(3) dTDP-4-oxo-6-deoxy-D-glucose <=> dTDP-4-dehydro-beta-L-rhamnose (R06514, EC 5.1.3.13). Catalysed by dTDP-4-dehydrorhamnose 3,5-epimerase: rfbC (ACIRUI_13320).
(4) dTDP-4-dehydro-beta-L-rhamnose <=> dTDP-L-rhamnose. dTDP-L-rhamnose + NADP+ <=> dTDP-4-dehydro-beta-L-rhamnose + NADPH + H+ (R02777, EC 1.1.1.133). Catalysed by dTDP-4-dehydrorhamnose reductase: rfbD (ACIRUI_13310).

[Cysteine biosynthesis, serine => cysteine (module M00021, complete in this genome)]
(1) L-Serine <=> O-Acetyl-L-serine. L-Serine + Acetyl-CoA <=> O-Acetyl-L-serine + CoA (R00586, EC 2.3.1.30). Catalysed by serine O-acetyltransferase: ACIRUI_08510.
(2) O-Acetyl-L-serine + Hydrogen sulfide <=> L-Cysteine. O-Acetyl-L-serine + Hydrogen sulfide <=> L-Cysteine + Acetate (R00897, EC 2.5.1.47). Catalysed by cysteine synthase: cysK (ACIRUI_13275).

[Riboflavin biosynthesis, plants and bacteria, GTP => riboflavin/FMN/FAD (module M00125, partly present)]
(1) GTP <=> 2,5-Diamino-6-(5-phospho-D-ribosylamino)pyrimidin-4(3H)-one. GTP + 4 H2O <=> Formate + 2,5-Diamino-6-(5-phospho-D-ribosylamino)pyrimidin-4(3H)-one + 2 Orthophosphate (R00425, EC 3.5.4.25). Catalysed by 3,4-dihydroxy 2-butanone 4-phosphate synthase / GTP cyclohydrolase II: ACIRUI_06460.
(2) 2,5-Diamino-6-(5-phospho-D-ribosylamino)pyrimidin-4(3H)-one <=> 5-Amino-6-(5'-phosphoribosylamino)uracil. 2,5-Diamino-6-(5-phospho-D-ribosylamino)pyrimidin-4(3H)-one + H2O <=> 5-Amino-6-(5'-phosphoribosylamino)uracil + Ammonia (R03459, EC 3.5.4.26). Catalysed by diaminohydroxyphosphoribosylaminopyrimidine deaminase / 5-amino-6-(5-phosphoribosylamino)uracil reductase: ribD (ACIRUI_06470).
(3) 5-Amino-6-(5'-phosphoribosylamino)uracil <=> 5-Amino-6-(5'-phospho-D-ribitylamino)uracil. 5-Amino-6-(5'-phospho-D-ribitylamino)uracil + NADP+ <=> 5-Amino-6-(5'-phosphoribosylamino)uracil + NADPH + H+ (R03458, EC 1.1.1.193). Catalysed by diaminohydroxyphosphoribosylaminopyrimidine deaminase / 5-amino-6-(5-phosphoribosylamino)uracil reductase: ribD.
(4) 5-Amino-6-(5'-phospho-D-ribitylamino)uracil <=> 5-Amino-6-(1-D-ribitylamino)uracil. Reaction R07280. No gene is listed for this step.
(5) New starting compound: D-Ribulose 5-phosphate <=> L-3,4-Dihydroxybutan-2-one 4-phosphate. D-Ribulose 5-phosphate <=> L-3,4-Dihydroxybutan-2-one 4-phosphate + Formate (R07281, EC 4.1.99.12). Catalysed by 3,4-dihydroxy 2-butanone 4-phosphate synthase / GTP cyclohydrolase II: ACIRUI_06460.
(6) 5-Amino-6-(1-D-ribitylamino)uracil + L-3,4-Dihydroxybutan-2-one 4-phosphate <=> 6,7-Dimethyl-8-(D-ribityl)lumazine. 5-Amino-6-(1-D-ribitylamino)uracil + L-3,4-Dihydroxybutan-2-one 4-phosphate <=> 6,7-Dimethyl-8-(D-ribityl)lumazine + 2 H2O + Orthophosphate (R04457, EC 2.5.1.78). Catalysed by 6,7-dimethyl-8-ribityllumazine synthase: ribE (ACIRUI_06455).
(7) 6,7-Dimethyl-8-(D-ribityl)lumazine <=> Riboflavin. 2 6,7-Dimethyl-8-(D-ribityl)lumazine <=> Riboflavin + 5-Amino-6-(1-D-ribitylamino)uracil (R00066, EC 2.5.1.9). Catalysed by riboflavin synthase: ACIRUI_06465.
(8) Riboflavin <=> FMN. ATP + Riboflavin <=> ADP + FMN (R00549, EC 2.7.1.26). Catalysed by riboflavin kinase / FMN adenylyltransferase: ACIRUI_02805.
(9) FMN <=> FAD. ATP + FMN <=> Diphosphate + FAD (R00161, EC 2.7.7.2). Catalysed by riboflavin kinase / FMN adenylyltransferase: ACIRUI_02805.

[C5 isoprenoid biosynthesis, non-mevalonate pathway (module M00096, partly present)]
(1) D-Glyceraldehyde 3-phosphate + Pyruvate <=> 1-Deoxy-D-xylulose 5-phosphate. Pyruvate + D-Glyceraldehyde 3-phosphate <=> 1-Deoxy-D-xylulose 5-phosphate + CO2 (R05636, EC 2.2.1.7). Catalysed by 1-deoxy-D-xylulose-5-phosphate synthase: dxs (ACIRUI_03955), ACIRUI_10845.
(2) 1-Deoxy-D-xylulose 5-phosphate <=> 2-C-Methyl-D-erythritol 4-phosphate. 2-C-Methyl-D-erythritol 4-phosphate + NADP+ <=> 1-Deoxy-D-xylulose 5-phosphate + NADPH + H+ (R05688, EC 1.1.1.267). Catalysed by 1-deoxy-D-xylulose-5-phosphate reductoisomerase: ACIRUI_02665.
(3) 2-C-Methyl-D-erythritol 4-phosphate <=> 4-(Cytidine 5'-diphospho)-2-C-methyl-D-erythritol. 2-C-Methyl-D-erythritol 4-phosphate + CTP <=> 4-(Cytidine 5'-diphospho)-2-C-methyl-D-erythritol + Diphosphate (R05633, EC 2.7.7.60). Catalysed by 2-C-methyl-D-erythritol 4-phosphate cytidylyltransferase: ispD (ACIRUI_15390).
(4) 4-(Cytidine 5'-diphospho)-2-C-methyl-D-erythritol <=> 2-Phospho-4-(cytidine 5'-diphospho)-2-C-methyl-D-erythritol. 4-(Cytidine 5'-diphospho)-2-C-methyl-D-erythritol + ATP <=> 2-Phospho-4-(cytidine 5'-diphospho)-2-C-methyl-D-erythritol + ADP (R05634, EC 2.7.1.148). Catalysed by 4-diphosphocytidyl-2-C-methyl-D-erythritol kinase: ispE (ACIRUI_15750).
(5) 2-Phospho-4-(cytidine 5'-diphospho)-2-C-methyl-D-erythritol <=> 2-C-Methyl-D-erythritol 2,4-cyclodiphosphate. 2-Phospho-4-(cytidine 5'-diphospho)-2-C-methyl-D-erythritol <=> 2-C-Methyl-D-erythritol 2,4-cyclodiphosphate + CMP (R05637, EC 4.6.1.12). Catalysed by 2-C-methyl-D-erythritol 2,4-cyclodiphosphate synthase: ispF (ACIRUI_06255).
(6) 2-C-Methyl-D-erythritol 2,4-cyclodiphosphate <=> 1-Hydroxy-2-methyl-2-butenyl 4-diphosphate. 2-C-Methyl-D-erythritol 2,4-cyclodiphosphate + 2 Reduced ferredoxin <=> 1-Hydroxy-2-methyl-2-butenyl 4-diphosphate + H2O + 2 Oxidized ferredoxin (R08689, EC 1.17.7.1). Catalysed by (E)-4-hydroxy-3-methylbut-2-enyl-diphosphate synthase: ispG (ACIRUI_02675). Alternatively: 1-Hydroxy-2-methyl-2-butenyl 4-diphosphate + H2O + Oxidized flavodoxin <=> 2-C-Methyl-D-erythritol 2,4-cyclodiphosphate + Reduced flavodoxin (R10859, EC 1.17.7.3). Catalysed by (E)-4-hydroxy-3-methylbut-2-enyl-diphosphate synthase: ispG.
(7) 1-Hydroxy-2-methyl-2-butenyl 4-diphosphate <=> Isopentenyl diphosphate. 1-Hydroxy-2-methyl-2-butenyl 4-diphosphate + 2 Reduced ferredoxin + 2 H+ <=> Isopentenyl diphosphate + 2 Oxidized ferredoxin + H2O (R05884, EC 1.17.7.4). Catalysed by 4-hydroxy-3-methylbut-2-en-1-yl diphosphate reductase: ispH (ACIRUI_02890).
(8) Isopentenyl diphosphate <=> Dimethylallyl diphosphate. Reaction R01123. No gene is listed for this step.

[Histidine biosynthesis, PRPP => histidine (module M00026, partly present)]
(1) 5-Phospho-alpha-D-ribose 1-diphosphate <=> 1-(5-Phospho-D-ribosyl)-ATP. 1-(5-Phospho-D-ribosyl)-ATP + Diphosphate <=> ATP + 5-Phospho-alpha-D-ribose 1-diphosphate (R01071, EC 2.4.2.17). Catalysed by ATP phosphoribosyltransferase: hisG (ACIRUI_03145); ATP phosphoribosyltransferase regulatory subunit: hisZ (ACIRUI_03140).
(2) 1-(5-Phospho-D-ribosyl)-ATP <=> Phosphoribosyl-AMP. Reaction R04035. No gene is listed for this step.
(3) Phosphoribosyl-AMP <=> 5-(5-Phospho-D-ribosylaminoformimino)-1-(5-phosphoribosyl)-imidazole-4-carboxamide. Reaction R04037. No gene is listed for this step.
(4) 5-(5-Phospho-D-ribosylaminoformimino)-1-(5-phosphoribosyl)-imidazole-4-carboxamide <=> N-(5'-Phospho-D-1'-ribulosylformimino)-5-amino-1-(5''-phospho-D-ribosyl)-4-imidazolecarboxamide. Reaction R04640. No gene is listed for this step.
(5) N-(5'-Phospho-D-1'-ribulosylformimino)-5-amino-1-(5''-phospho-D-ribosyl)-4-imidazolecarboxamide <=> D-erythro-1-(Imidazol-4-yl)glycerol 3-phosphate. N-(5'-Phospho-D-1'-ribulosylformimino)-5-amino-1-(5''-phospho-D-ribosyl)-4-imidazolecarboxamide + L-Glutamine <=> D-erythro-1-(Imidazol-4-yl)glycerol 3-phosphate + 1-(5'-Phosphoribosyl)-5-amino-4-imidazolecarboxamide + L-Glutamate (R04558, EC 4.3.2.10). Catalysed by imidazole glycerol-phosphate synthase subunit HisF: hisIE (ACIRUI_03160), hisF (ACIRUI_05025), hisA (ACIRUI_06555); imidazole glycerol-phosphate synthase subunit HisH: hisH (ACIRUI_05030).
(6) D-erythro-1-(Imidazol-4-yl)glycerol 3-phosphate <=> 3-(Imidazol-4-yl)-2-oxopropyl phosphate. D-erythro-1-(Imidazol-4-yl)glycerol 3-phosphate <=> 3-(Imidazol-4-yl)-2-oxopropyl phosphate + H2O (R03457, EC 4.2.1.19). Catalysed by imidazoleglycerol-phosphate dehydratase: hisB (ACIRUI_03155).
(7) 3-(Imidazol-4-yl)-2-oxopropyl phosphate <=> L-Histidinol phosphate. L-Histidinol phosphate + 2-Oxoglutarate <=> 3-(Imidazol-4-yl)-2-oxopropyl phosphate + L-Glutamate (R03243, EC 2.6.1.9). Catalysed by histidinol-phosphate aminotransferase: hisC (ACIRUI_00720).
(8) L-Histidinol phosphate <=> L-Histidinol. L-Histidinol phosphate + H2O <=> L-Histidinol + Orthophosphate (R03013, EC 3.1.3.15). Catalysed by histidinol-phosphatase (PHP family): ACIRUI_00575, ACIRUI_08830.
(9) L-Histidinol <=> L-Histidinal. L-Histidinol + NAD+ <=> L-Histidinal + NADH + H+ (R03012, EC 1.1.1.23). Catalysed by histidinol dehydrogenase: hisD (ACIRUI_03150).
(10) L-Histidinal <=> L-Histidine. L-Histidinal + H2O + NAD+ <=> L-Histidine + NADH + H+ (R01163, EC 1.1.1.23). Catalysed by histidinol dehydrogenase: hisD.

[Siroheme biosynthesis, glutamyl-tRNA => siroheme (module M00846, partly present)]
(1) L-Glutamyl-tRNA(Glu) <=> (S)-4-Amino-5-oxopentanoate. L-Glutamyl-tRNA(Glu) + NADPH + H+ <=> (S)-4-Amino-5-oxopentanoate + tRNA(Glu) + NADP+ (R04109, EC 1.2.1.70). Catalysed by glutamyl-tRNA reductase: hemA (ACIRUI_00275).
(2) (S)-4-Amino-5-oxopentanoate <=> 5-Aminolevulinate. 5-Aminolevulinate <=> (S)-4-Amino-5-oxopentanoate (R02272, EC 5.4.3.8). Catalysed by glutamate-1-semialdehyde 2,1-aminomutase: hemL (ACIRUI_00270).
(3) 5-Aminolevulinate <=> Porphobilinogen. 2 5-Aminolevulinate <=> Porphobilinogen + 2 H2O (R00036, EC 4.2.1.24). Catalysed by porphobilinogen synthase: hemB (ACIRUI_00265).
(4) Porphobilinogen <=> Hydroxymethylbilane. 4 Porphobilinogen + H2O <=> Hydroxymethylbilane + 4 Ammonia (R00084, EC 2.5.1.61). Catalysed by hydroxymethylbilane synthase: hemC (ACIRUI_00280).
(5) Hydroxymethylbilane <=> Uroporphyrinogen III. Hydroxymethylbilane <=> Uroporphyrinogen III + H2O (R03165, EC 4.2.1.75). Catalysed by uroporphyrinogen III methyltransferase / synthase: cobA (ACIRUI_00285).
(6) Uroporphyrinogen III <=> Precorrin 2. 2 S-Adenosyl-L-methionine + Uroporphyrinogen III <=> 2 S-Adenosyl-L-homocysteine + Precorrin 2 (R03194, EC 2.1.1.107). Catalysed by uroporphyrinogen III methyltransferase / synthase: cobA.
(7) Precorrin 2 <=> Sirohydrochlorin. Precorrin 2 + NAD+ <=> Sirohydrochlorin + NADH + H+ (R03947, EC 1.3.1.76). Catalysed by precorrin-2 dehydrogenase: ACIRUI_00260.
(8) Sirohydrochlorin <=> Siroheme. Reaction R02864. No gene is listed for this step.

[Shikimate pathway, phosphoenolpyruvate + erythrose-4P => chorismate (module M00022, partly present)]
(1) Phosphoenolpyruvate + D-Erythrose 4-phosphate <=> 2-Dehydro-3-deoxy-D-arabino-heptonate 7-phosphate. Phosphoenolpyruvate + D-Erythrose 4-phosphate + H2O <=> 2-Dehydro-3-deoxy-D-arabino-heptonate 7-phosphate + Orthophosphate (R01826, EC 2.5.1.54). Catalysed by 3-deoxy-7-phosphoheptulonate synthase: ACIRUI_04410.
(2) 2-Dehydro-3-deoxy-D-arabino-heptonate 7-phosphate <=> 3-Dehydroquinate. 2-Dehydro-3-deoxy-D-arabino-heptonate 7-phosphate <=> 3-Dehydroquinate + Orthophosphate (R03083, EC 4.2.3.4). Catalysed by 3-dehydroquinate synthase: aroB (ACIRUI_01420).
(3) 3-Dehydroquinate <=> 3-Dehydroshikimate. 3-Dehydroquinate <=> 3-Dehydroshikimate + H2O (R03084, EC 4.2.1.10). Catalysed by 3-dehydroquinate dehydratase I: aroD (ACIRUI_04405).
(4) 3-Dehydroshikimate <=> Shikimate. Reaction R02413. No gene is listed for this step.
(5) Shikimate <=> Shikimate 3-phosphate. ATP + Shikimate <=> ADP + Shikimate 3-phosphate (R02412, EC 2.7.1.71). Catalysed by shikimate kinase: ACIRUI_09480, ACIRUI_14870.
(6) Shikimate 3-phosphate <=> 5-O-(1-Carboxyvinyl)-3-phosphoshikimate. Phosphoenolpyruvate + Shikimate 3-phosphate <=> Orthophosphate + 5-O-(1-Carboxyvinyl)-3-phosphoshikimate (R03460, EC 2.5.1.19). Catalysed by 3-phosphoshikimate 1-carboxyvinyltransferase: aroA (ACIRUI_03560).
(7) 5-O-(1-Carboxyvinyl)-3-phosphoshikimate <=> Chorismate. 5-O-(1-Carboxyvinyl)-3-phosphoshikimate <=> Chorismate + Orthophosphate (R01714, EC 4.2.3.5). Catalysed by chorismate synthase: aroC (ACIRUI_04855).

[Ornithine-ammonia cycle (module M00978, partly present)]
(1) Ammonia <=> L-Glutamine. ATP + L-Glutamate + Ammonia <=> ADP + Orthophosphate + L-Glutamine (R00253, EC 6.3.1.2). Catalysed by glutamine synthetase: glnA (ACIRUI_06550), ACIRUI_07195.
(2) L-Glutamine <=> Carbamoyl phosphate. 2 ATP + L-Glutamine + HCO3- + H2O <=> 2 ADP + Orthophosphate + L-Glutamate + Carbamoyl phosphate (R00575, EC 6.3.5.5). Catalysed by carbamoyl-phosphate synthase large subunit: carB (ACIRUI_08655); carbamoyl-phosphate synthase small subunit: ACIRUI_08660.
(3) Carbamoyl phosphate <=> L-Citrulline. Carbamoyl phosphate + L-Ornithine <=> Orthophosphate + L-Citrulline (R01398, EC 2.1.3.3). Catalysed by ornithine carbamoyltransferase: argF (ACIRUI_10155).
(4) L-Citrulline <=> N-(L-Arginino)succinate. ATP + L-Citrulline + L-Aspartate <=> AMP + Diphosphate + N-(L-Arginino)succinate (R01954, EC 6.3.4.5). Catalysed by argininosuccinate synthase: ACIRUI_01705.
(5) N-(L-Arginino)succinate <=> L-Arginine. N-(L-Arginino)succinate <=> Fumarate + L-Arginine (R01086, EC 4.3.2.1). Catalysed by argininosuccinate lyase: argH (ACIRUI_03770).
(6) L-Arginine <=> CO2 + Ammonia. Reaction R13308. No gene is listed for this step.

[Trehalose biosynthesis, D-glucose-1P => trehalose (module M00565, partly present)]
(1) D-Glucose 1-phosphate <=> ADP-glucose. ATP + D-Glucose 1-phosphate <=> Diphosphate + ADP-glucose (R00948, EC 2.7.7.27). Catalysed by glucose-1-phosphate adenylyltransferase: glgD (ACIRUI_03985), ACIRUI_03990, ACIRUI_14840, glgD (ACIRUI_14845).
(2) ADP-glucose <=> Amylose. ADP-glucose + Amylose <=> ADP + Amylose (R02421, EC 2.4.1.21). Catalysed by starch synthase: glgA (ACIRUI_03465), glgA (ACIRUI_03825).
(3) Amylose <=> Starch (R02110, EC 2.4.1.18). Catalysed by 1,4-alpha-glucan branching enzyme: glgB (ACIRUI_10365).
(4) Starch <=> Maltodextrin. Starch + n H2O <=> (n+1) Maltodextrin (R11261, EC 3.2.1.68). Catalysed by isoamylase: ACIRUI_02405, ACIRUI_07740.
(5) Maltodextrin <=> 1-alpha-D-[(1->4)-alpha-D-Glucosyl](n-1)-alpha-D-glucopyranoside. Reaction R01824. No gene is listed for this step.
(6) 1-alpha-D-[(1->4)-alpha-D-Glucosyl](n-1)-alpha-D-glucopyranoside <=> alpha,alpha-Trehalose. Reaction R11256. No gene is listed for this step.

[Phenylalanine biosynthesis, chorismate => phenylpyruvate => phenylalanine (module M00024, partly present)]
(1) Chorismate <=> Prephenate (R01715, EC 5.4.99.5). Catalysed by chorismate mutase: ACIRUI_07090; chorismate mutase / prephenate dehydratase: pheA (ACIRUI_02690).
(2) Prephenate <=> Phenylpyruvate. Prephenate <=> Phenylpyruvate + H2O + CO2 (R01373, EC 4.2.1.51). Catalysed by chorismate mutase / prephenate dehydratase: pheA.
(3) Phenylpyruvate <=> L-Phenylalanine. L-Phenylalanine + 2-Oxoglutarate <=> Phenylpyruvate + L-Glutamate (R00694, EC 2.6.1.1, 2.6.1.9). Catalysed by histidinol-phosphate aminotransferase: hisC; aspartate aminotransferase: ACIRUI_09275.

[C10-C20 isoprenoid biosynthesis, bacteria (module M00364, partly present)]
(1) Dimethylallyl diphosphate + Isopentenyl diphosphate <=> Geranyl diphosphate. Dimethylallyl diphosphate + Isopentenyl diphosphate <=> Diphosphate + Geranyl diphosphate (R01658, EC 2.5.1.1). Catalysed by geranylgeranyl diphosphate synthase, type II: ACIRUI_03960.
(2) Geranyl diphosphate + Isopentenyl diphosphate <=> trans,trans-Farnesyl diphosphate. Geranyl diphosphate + Isopentenyl diphosphate <=> Diphosphate + trans,trans-Farnesyl diphosphate (R02003, EC 2.5.1.10). Catalysed by geranylgeranyl diphosphate synthase, type II: ACIRUI_03960.
(3) trans,trans-Farnesyl diphosphate + Isopentenyl diphosphate <=> Geranylgeranyl diphosphate. trans,trans-Farnesyl diphosphate + Isopentenyl diphosphate <=> Diphosphate + Geranylgeranyl diphosphate (R02061, EC 2.5.1.29). Catalysed by geranylgeranyl diphosphate synthase, type II: ACIRUI_03960.

[Further reactions]
* Acetyl-CoA <=> Acetoacetyl-CoA. 2 Acetyl-CoA <=> CoA + Acetoacetyl-CoA (R00238, EC 2.3.1.9). Catalysed by acetyl-CoA C-acetyltransferase: ACIRUI_07820.
* L-Glutamate <=> L-Glutamyl-tRNA(Glu). tRNA(Glu) + L-Glutamate + ATP <=> L-Glutamyl-tRNA(Glu) + Diphosphate + AMP (R05578, EC 6.1.1.17). Catalysed by glutamyl-tRNA synthetase: gltX (ACIRUI_02390).
* 2-Phosphoglycolate <=> Glycolate. 2-Phosphoglycolate + H2O <=> Glycolate + Orthophosphate (R01334, EC 3.1.3.18). Catalysed by phosphoglycolate phosphatase: ACIRUI_01605, ACIRUI_16485.
* Glycine <=> L-Serine. 5,10-Methylenetetrahydrofolate + Glycine + H2O <=> Tetrahydrofolate + L-Serine (R00945, EC 2.1.2.1). Catalysed by glycine hydroxymethyltransferase: glyA (ACIRUI_15825).
* Anthraniloyl-CoA <=> 2-Methylquinolin-4-ol. Anthraniloyl-CoA + 2 Malonyl-CoA <=> 2-Methylquinolin-4-ol + 3 CO2 + 3 CoA (R12049, EC 2.3.1.-). Catalysed by acyl carrier protein: acpP (ACIRUI_01450), acpP (ACIRUI_09430).
* Indoleglycerol phosphate <=> Indole. Indoleglycerol phosphate <=> Indole + D-Glyceraldehyde 3-phosphate (R02340, EC 4.2.1.20). Catalysed by tryptophan synthase alpha chain: trpA; tryptophan synthase beta chain: trpB.
